Glycine, serine, alanine, and threonine metabolism in Acinetobacter baumannii OIFC109
Subsystem of AGORA2 Acinetobacter baumannii OIFC109, a genome-scale metabolic model of Acinetobacter baumannii OIFC109, version 2.01. It holds 22 reactions and 27 genes.

1. Aminoacetone:Oxygen Oxidoreductase (Deaminating) (Flavin-Containing), EC 1.4.3.21, 1.4.3.4, 1.4.3.6
   ammonioacetone + H2O + O2 -> Hydrogen peroxide + methylglyoxal + Ammonium  (cytosol)
   Genes: ACIN5109_RS16995

2. aspartate kinase, irreversible
   L-aspartate + ATP -> 4-Phospho-L-aspartate + ADP  (cytosol)
   Genes: 903892.3.1467.peg

3. aspartate-semialdehyde dehydrogenase, EC 1.2.1.11
   L-Aspartate 4-semialdehyde + NADP+ + phosphate <-> 4-Phospho-L-aspartate + H+ + NADPH  (cytosol)
   Genes: 903892.3.3215_2.peg

4. choline dehydrogenase, EC 1.1.1.-, 1.1.1.1
   Choline + NAD+ -> betaine aldehyde + H+ + NADH  (cytosol)
   Genes: ACIN5109_RS22600

5. betaine-aldehyde dehydrogenase, EC 1.2.1.8
   betaine aldehyde + H2O + NAD+ -> glycine betaine + 2 H+ + NADH  (cytosol)
   Genes: ACIN5109_RS22605

6. betaine-aldehyde dehydrogenase, EC 1.2.1.8
   betaine aldehyde + H2O + NADP+ -> glycine betaine + 2 H+ + NADPH  (cytosol)
   Genes: ACIN5109_RS22605

7. pro-D[c]:oxygen oxidoreductase (deaminating), EC 1.4.3.3
   O2 + D-proline -> 1-pyrroline-2-carboxylate + Hydrogen peroxide + H+  (cytosol)
   Genes: ACIN5109_RS06125

8. glycerate dehydrogenase, EC 1.1.1.29
   H+ + 3-hydroxypyruvate + NADH <-> D-glycerate + NAD+  (cytosol)
   Genes: ACIN5109_RS07070

9. Glycerate dehydrogenase (NADP), EC 1.1.1.79, 1.1.1.81
   H+ + 3-hydroxypyruvate + NADPH <-> D-glycerate + NADP+  (cytosol)
   Genes: ACIN5109_RS07070

10. homoserine dehydrogenase (NADH), EC 1.1.1.3
   L-homoserine + NAD+ <-> L-Aspartate 4-semialdehyde + H+ + NADH  (cytosol)
   Genes: 903892.3.2739.peg or 903892.3.3035.peg

11. homoserine dehydrogenase (NADPH), EC 1.1.1.3
   L-homoserine + NADP+ <-> L-Aspartate 4-semialdehyde + H+ + NADPH  (cytosol)
   Genes: 903892.3.2739.peg or 903892.3.3035.peg

12. homoserine kinase, EC 2.7.1.39
   ATP + L-homoserine -> ADP + H+ + O-phosphonato-L-homoserine(2-)  (cytosol)
   Genes: 903892.3.1813_6.peg

13. Threonine Synthase, EC 4.2.3.1
   H2O + O-phosphonato-L-homoserine(2-) -> phosphate + L-threonine  (cytosol)
   Genes: 903892.3.3034.peg

14. L-Threonine Deaminase, EC 4.3.1.19
   L-threonine -> 2-Oxobutanoate + Ammonium  (cytosol)
   Genes: 903892.3.1127_1.peg or 903892.3.2471_3.peg or 903892.3.652_2.peg

15. 3-Phospho-D-glycerateNAD+ 2-oxidoreductase, EC 1.1.1.95
   3-Phospho-D-glycerate + NAD+ <-> 3-phosphonatooxypyruvate(3-) + H+ + NADH  (cytosol)
   Genes: 903892.3.2593.peg

16. Phosphoserine Transaminase, EC 2.6.1.52
   3-phosphonatooxypyruvate(3-) + L-glutamate -> 2-Oxoglutarate + O-Phospho-L-serine  (cytosol)
   Genes: 903892.3.871_2.peg

17. Phosphoserine Phosphatase (L-Serine), EC 3.1.3.3
   H2O + O-Phospho-L-serine -> phosphate + L-serine  (cytosol)
   Genes: 903892.3.1109_4.peg or 903892.3.1612_4.peg or 903892.3.1956_4.peg or 903892.3.3200_4.peg or 903892.3.783_4.peg

18. Glycine Hydroxymethyltransferase, Reversible, EC 2.1.2.1
   L-serine + 5,6,7,8-Tetrahydrofolate <-> Glycine + H2O + 5,10-Methylenetetrahydrofolate  (cytosol)
   Genes: 903892.3.383.peg

19. glycine-cleavage complex, EC 1.4.4.2
   Glycine + H+ + Lipoylprotein -> S-Aminomethyldihydrolipoylprotein + CO2  (cytosol)
   Genes: ACIN5109_RS23835 or ACIN5109_RS09525

20. glycine cleavage complex, EC 2.1.2.10
   S-Aminomethyldihydrolipoylprotein + 5,6,7,8-Tetrahydrofolate -> Dihydrolipolprotein + 5,10-Methylenetetrahydrofolate + Ammonium  (cytosol)
   Genes: ACIN5109_RS19005 and unknown gene

21. glycine-cleavage complex, EC 1.8.1.4
   Dihydrolipolprotein + NAD+ -> H+ + Lipoylprotein + NADH  (cytosol)
   Genes: ACIN5109_RS11205 or (ACIN5109_RS19005 and (ACIN5109_RS23835 or ACIN5109_RS09525)) or (ACIN5109_RS19005 and unknown genes

22. d_Serine deaminase, EC 4.3.1.18
   D-serine -> Ammonium + Pyruvate  (cytosol)
   Genes: ACIN5109_RS22840

Genes: ACIN5109_RS16995, 903892.3.3215_2.peg, 903892.3.1467.peg, ACIN5109_RS22605, ACIN5109_RS22600, ACIN5109_RS06125, ACIN5109_RS23835, ACIN5109_RS09525, ACIN5109_RS19005, ACIN5109_RS11205, 903892.3.383.peg, ACIN5109_RS07070, 903892.3.2739.peg, 903892.3.3035.peg, 903892.3.1813_6.peg, 903892.3.2593.peg, 903892.3.871_2.peg, 903892.3.1109_4.peg, 903892.3.1612_4.peg, 903892.3.1956_4.peg, 903892.3.3200_4.peg, 903892.3.783_4.peg, ACIN5109_RS22840, 903892.3.1127_1.peg, 903892.3.2471_3.peg, 903892.3.652_2.peg, 903892.3.3034.peg